One subsystem of AGORA2 Helicobacter pylori HP250AFiV, a genome-scale metabolic model of Helicobacter pylori HP250AFiV, version 2.01: 4 reactions and 2 genes.
Reactions are grouped by the subsystem they have in other AGORA2 strains.

1. Chloramphenicol Microbiota nitroreduction
   Chloramphenicol + H+ + NADPH <-> H2O + NADP+ + Nitrosochloramphenicol  (cytoplasm)
   Genes: 1159068.3.1497.peg or 1159068.3.1498.peg

2. Cytochrome Cbb3 oxidase (Ubiquinol), periplasmatic
   4 H+ [cytoplasm] + 0.5 O2 [cytoplasm] + Ubiquinol-8 [cytoplasm] -> H2O [cytoplasm] + 4 H+ [periplasm] + Ubiquinone-8 [cytoplasm]

3. Clonazepam Microbiota nitroreduction
   Clonazepam + 3 H+ + 3 NADPH <-> 7-Aminoclonazepam + 2 H2O + 3 NADP+  (cytoplasm)
   Genes: 1159068.3.1497.peg or 1159068.3.1498.peg

4. Nitrazepam Microbiota nitroreduction
   3 H+ + 3 NADPH + Nitrazepam, Benzalin, Neozepam <-> 7-Amino Nitrozepam + 2 H2O + 3 NADP+  (cytoplasm)
   Genes: 1159068.3.1497.peg or 1159068.3.1498.peg

Genes: 1159068.3.1497.peg, 1159068.3.1498.peg

Subsystem: Drug metabolism